Biotin metabolism in an organism or community that the file does not name
Subsystem of iBsu1103 (SophiaSantos/DesignOptimizationMicrobialCommunities), a genome-scale metabolic model of an organism or community that the file does not name. It holds 4 reactions.
The model file names no subsystems; reactions are grouped by the subsystem or pathway that their identifiers have in BiGG, VMH, KEGG or MetaCyc, so a group may be only a fragment of its pathway.

1. S-Adenosyl-L-methionine:8-amino-7-oxononanoate aminotransferase (rxn02312), EC 2.6.1.62
   S-Adenosyl-L-methionine_C15H23N6O5S + 8-Amino-7-oxononanoate ⇌ S-Adenosyl-4-methylthio-2-oxobutanoate_C15H19N5O6S + 7,8-Diaminononanoate_C9H21N2O2  (cytosol)

2. 7,8-Diaminononanoate:carbon-dioxide cyclo-ligase (rxn02277), EC 6.3.3.3
   ATP_C10H13N5O13P3 + CO2_CO2 + 7,8-Diaminononanoate_C9H21N2O2 → 3 H+ + Dethiobiotin_C10H17N2O3 + Orthophosphate_HO4P + ADP_C10H13N5O10P2  (cytosol)

3. 6-Carboxyhexanoyl-CoA:L-alanine C-carboxyhexanoyltransferase (rxn02297), EC 2.3.1.47
   L-Alanine + H+ + 6-Carboxyhexanoyl-CoA_C28H42N7O19P3S → CoA_C21H33N7O16P3S + CO2_CO2 + 8-Amino-7-oxononanoate  (cytosol)

4. 6-Carboxyhyxanoate:CoA ligase (AMP-forming) (rxn02296), EC 6.2.1.14
   H+ + CoA_C21H33N7O16P3S + 6-Carboxyhexanoate_C7H10O4 + ATP_C10H13N5O13P3 → AMP_C10H13N5O7P + Pyrophosphate_H2O7P2 + 6-Carboxyhexanoyl-CoA_C28H42N7O19P3S  (cytosol)